2702.170 (emmamglass/Gardnerella_Pangenome): Streptomycin biosynthesis
Organism: Gardnerella vaginalis
6 reactions and 8 genes.
The model file names no subsystems; reactions are grouped by the subsystem or pathway that their identifiers have in BiGG, VMH, KEGG or MetaCyc, so a group may be only a fragment of its pathway.
Gene identifiers with a prefix, such as gvg:HMPREF0421_20264, appear to be sequence matches in KEGG and can belong to other species.

- 6-O-phosphonato-alpha-D-glucopyranose -> Inositol 3-phosphate in the cytosol. 1D-myo-inositol-3-phosphate lyase (isomerizing) (EC 5.5.1.4), encoded by gvg:HMPREF0421_20264.
- H2O + Inositol 3-phosphate -> Phosphate + L-Inositol in the cytosol. Myo-Inositol-1(Or 4)-Monophosphatase (EC 3.1.3.25), encoded by gvg:HMPREF0421_20796.
- ATP + D-Glucose <-> ADP + H+ + D-glucose-6-phosphate in the cytosol. Hexokinase (EC 2.7.1.1, 2.7.1.2), encoded by gvg:HMPREF0421_20174 or gvg:HMPREF0421_20897 or pmo:Pmob_0855.
- Glucose-1-phosphate + TTP <-> PPi + dTDPglucose in the cytosol. Dttp:Alpha-D-Glucose-1-Phosphate Thymidylyltransferase (EC 2.7.7.24), encoded by gvg:HMPREF0421_20399.
- dTDPglucose -> H2O + dTDP-4-oxo-6-deoxy-D-glucose in the cytosol. Dtdp-Glucose 4,6-Dehydratase (EC 4.2.1.46), encoded by gvh:HMPREF9231_1155.
- dTDP-4-oxo-6-deoxy-D-glucose <-> dTDP-4-oxo-L-rhamnose in the cytosol. dTDP-4-dehydro-6-deoxy-D-glucose 3,5-epimerase (EC 5.1.3.13), encoded by mhos:CXR34_13810.

Genes: gvg:HMPREF0421_20264, gvg:HMPREF0421_20174, gvg:HMPREF0421_20897, pmo:Pmob_0855, mhos:CXR34_13810, gvg:HMPREF0421_20796, gvh:HMPREF9231_1155, gvg:HMPREF0421_20399